One subsystem of AGORA2 Bacillus cereus BAG1X1 1, a genome-scale metabolic model of Bacillus cereus BAG1X1 1, version 2.01: 15 reactions and 30 genes.

1. Lysine biosynthesis AAA pathway 2/AcetylCoA to Lysine
   N2-Acetyl-L-aminoadipyl-delta-phosphate + Nicotinamide adenine dinucleotide phosphate - reduced → N2-Acetyl-L-aminoadipate semialdehyde + Nicotinamide adenine dinucleotide phosphate + hydrogenphosphate  (cytosol)
   Genes: ICC_RS08750 or ICC_RS15675 or WP_016081670.1 or WP_016080543.1

2. N2-(D-1-carboxylethyl)-L-lysine:NADP+ oxidoreductase (L-lysine-forming)
   Water + Lysopine + Nicotinamide adenine dinucleotide phosphate ⇌ proton + L-lysine + Nicotinamide adenine dinucleotide phosphate - reduced + Pyruvate  (cytosol)
   Genes: ICC_RS06970 or WP_016083981.1 or WP_016081147.1 or ICC_RS12670 or ICC_RS30915 or WP_016080347.1

3. Lysine 2,3-aminomutase (EC 5.4.3.2)
   L-lysine ⇌ (3S)-3,6-Diaminohexanoate  (cytosol)
   Genes: WP_000902145.1 or ICC_RS16200

4. lysine decarboxylase, EC 4.1.1.18
   proton + L-lysine → 1,5-Diaminopentane + Carbon dioxide  (cytosol)
   Genes: WP_016079528.1 or WP_016080448.1 or ICC_RS07880

5. L-lysine:oxygen 6-oxidoreductase (deaminating)
   Water + L-lysine + O2 → L-allysine + Hydrogen peroxide + Ammonium  (cytosol)
   Genes: ICC_RS13405

6. 4-hydroxy-tetrahydrodipicolinate synthase
   L-Aspartate 4-semialdehyde + Pyruvate ⇌ 4-hydroxy-tetrahydrodipicolinate + Water + proton  (cytosol)
   Genes: 1053170.3.1783.peg

7. 4-hydroxy-tetrahydrodipicolinate reductase
   4-hydroxy-tetrahydrodipicolinate + proton + Nicotinamide adenine dinucleotide - reduced ⇌ Water + Nicotinamide adenine dinucleotide + 2,3,4,5-Tetrahydrodipicolinate  (cytosol)
   Genes: 1053170.3.4089.peg

8. L,L-diaminopimelate aminotransferase (irreversible)
   L-glutamate + Water + proton + 2,3,4,5-Tetrahydrodipicolinate → LL-2,6-Diaminoheptanedioate + 2-Oxoglutarate  (cytosol)
   Genes: 1053170.3.1583.peg

9. diaminopimelate epimerase, EC 5.1.1.7
   LL-2,6-Diaminoheptanedioate ⇌ meso-2,6-Diaminoheptanedioate  (cytosol)
   Genes: ICC_RS03060 or WP_016079863.1

10. diaminopimelate decarboxylase, EC 4.1.1.20
   meso-2,6-Diaminoheptanedioate + proton → Carbon dioxide + L-lysine  (cytosol)
   Genes: 1053170.3.2528_21.peg or 1053170.3.2944_21.peg

11. Acetyl-L,L-diaminopimelate aminotransferase, EC 2.6.1.-
   2-Oxoglutarate + N6-Acetyl-LL-2,6-diaminoheptanedioate ⇌ N Acetyl L 2 amino 6 oxopimelate + L-glutamate  (cytosol)
   Genes: 1053170.3.1584.peg

12. D-2,6-Diaminohexanoic acid 5,6-aminomutase
   D-lysine ⇌ 2,5-Diaminohexanoate  (cytosol)
   Genes: WP_000673245.1 or WP_000712942.1

13. N-acetyl-L,L-diaminopimelate deacetylase irreversible
   Water + N6-Acetyl-LL-2,6-diaminoheptanedioate → LL-2,6-Diaminoheptanedioate + Acetate  (cytosol)
   Genes: 1053170.3.614_17.peg

14. D-Lysine:2-oxocarboxylate aminotransferase
   2-Oxocarboxylate + D-lysine ⇌ 6-amino-2-oxohexanoic acid + D-Amino acid + proton  (cytosol)
   Genes: WP_016081777.1 or WP_016079704.1

15. rxn01421
   2-oxoadipate(2-) + Nicotinamide adenine dinucleotide + Ammonium ⇌ 2-aminomuconate(2-) + Water + proton + Nicotinamide adenine dinucleotide - reduced  (cytosol)
   Genes: WP_000259556.1

Subsystem: Lysine metabolism